A KEGG organism pathway
Organism: Stegodyphus dumicola (Eukaryotes > Animals > other Arthropods > Chelicerates)
Genes are placed on KEGG's reference pathway by orthology. The organism may not use every step.

## Reaction sequence 1
1) Oxaloacetate + Acetyl-CoA => Citrate. Citrate + CoA <=> Acetyl-CoA + H2O + Oxaloacetate (R00351, EC 2.3.3.1). Catalysed by citrate synthase: 118193169, kdn (118195540).
2) Citrate => Isocitrate. Citrate <=> cis-Aconitate + H2O (R01325, EC 4.2.1.3). Catalysed by aconitate hydratase: LOC118185482 (118185482), LOC118190728 (118190728). Then: Isocitrate <=> cis-Aconitate + H2O (R01900, EC 4.2.1.3). Catalysed by aconitate hydratase: LOC118185482, LOC118190728. Alternatively: Citrate <=> Isocitrate (R01324, EC 4.2.1.3). Catalysed by aconitate hydratase: LOC118185482, LOC118190728.
3) Isocitrate => 2-Oxoglutarate. Isocitrate + NADP+ <=> Oxalosuccinate + NADPH + H+ (R01899, EC 1.1.1.42). Catalysed by isocitrate dehydrogenase: 118188276, Idh (118199868). Then: Oxalosuccinate <=> 2-Oxoglutarate + CO2 (R00268, EC 1.1.1.42). Catalysed by isocitrate dehydrogenase: 118188276, Idh. Alternatively: Isocitrate + NADP+ <=> 2-Oxoglutarate + CO2 + NADPH + H+ (R00267, EC 1.1.1.42). Catalysed by isocitrate dehydrogenase: 118188276, Idh. Alternatively: Isocitrate + NAD+ <=> 2-Oxoglutarate + CO2 + NADH + H+ (R00709, EC 1.1.1.41). Catalysed by isocitrate dehydrogenase (NAD+): Idh3a (118186053), 118192816, Idh3g (118200047).

## Further reactions
* 3-Methyl-2-oxobutanoic acid <=> L-Valine. L-Valine + 2-Oxoglutarate <=> 3-Methyl-2-oxobutanoic acid + L-Glutamate (R01214, EC 2.6.1.42). Catalysed by branched-chain amino acid aminotransferase: Bcat (118187927).
* (S)-3-Methyl-2-oxopentanoic acid <=> L-Isoleucine. L-Isoleucine + 2-Oxoglutarate <=> (S)-3-Methyl-2-oxopentanoic acid + L-Glutamate (R02199, EC 2.6.1.42). Catalysed by branched-chain amino acid aminotransferase: Bcat.
* 2-Oxoglutarate <=> L-Glutamate. L-Alanine + 2-Oxoglutarate <=> Pyruvate + L-Glutamate (R00258, EC 2.6.1.2). Catalysed by alanine transaminase: 118182824, 118187885, 118198631, 118202567.
* Links 2-Oxoglutarate + L-Phenylalanine and L-Glutamate + Phenylpyruvate. L-Phenylalanine + 2-Oxoglutarate <=> Phenylpyruvate + L-Glutamate (R00694, EC 2.6.1.1). Catalysed by aspartate aminotransferase, cytoplasmic: Got1 (118201512), 118202878; aspartate aminotransferase, mitochondrial: Got2 (118186987).
* Links 2-Oxoglutarate + L-Tyrosine and L-Glutamate + 3-(4-Hydroxyphenyl)pyruvate. L-Tyrosine + 2-Oxoglutarate <=> 3-(4-Hydroxyphenyl)pyruvate + L-Glutamate (R00734, EC 2.6.1.1). Catalysed by aspartate aminotransferase, cytoplasmic: Got1, 118202878; aspartate aminotransferase, mitochondrial: Got2.
* 2-Oxoglutarate => Succinyl-CoA. 2-Oxoglutarate + CoA + NAD+ <=> Succinyl-CoA + CO2 + NADH + H+ (R08549, EC 1.2.1.105). Catalysed by 2-oxoglutarate dehydrogenase E1 component: Ogdh (118202767); dihydrolipoyl dehydrogenase: 118197087; 2-oxoglutarate dehydrogenase E2 component (dihydrolipoamide succinyltransferase): 118192722.
* 2-Oxoadipate => Glutaryl-CoA. 2-Oxoadipate + CoA + NAD+ <=> Glutaryl-CoA + CO2 + NADH + H+ (R01933, EC 1.2.1.-). Catalysed by dihydrolipoyl dehydrogenase: 118197087; 2-oxoglutarate dehydrogenase E2 component (dihydrolipoamide succinyltransferase): 118192722; 2-oxoadipate dehydrogenase E1 component: 118202984.
* Pyruvate => Acetyl-CoA. Pyruvate + CoA + NAD+ <=> Acetyl-CoA + CO2 + NADH + H+ (R00209, EC 1.2.1.104). Catalysed by pyruvate dehydrogenase E1 component subunit alpha: 118187526; pyruvate dehydrogenase E1 component subunit beta: Pdhb (118201677); dihydrolipoyl dehydrogenase: 118197087; pyruvate dehydrogenase E2 component (dihydrolipoyllysine-residue acetyltransferase): muc (118180385).
* 3-Methyl-2-oxobutanoic acid => 2-Methylpropanoyl-CoA. 3-Methyl-2-oxobutanoic acid + CoA + NAD+ <=> 2-Methylpropanoyl-CoA + CO2 + NADH + H+ (R01210, EC 1.2.1.25). Catalysed by 2-oxoisovalerate dehydrogenase E1 component subunit alpha: BckdhA (118192653); 2-oxoisovalerate dehydrogenase E1 component subunit beta: BckdhB (118193943); dihydrolipoyl dehydrogenase: 118197087; 2-oxoisovalerate dehydrogenase E2 component (dihydrolipoyl transacylase): Dbct (118197215).
* 2-Oxobutanoate <=> (S)-2-Aminobutanoate. (S)-2-Aminobutanoate + 2-Oxoglutarate <=> 2-Oxobutanoate + L-Glutamate (R10991, EC 2.6.1.42). Catalysed by branched-chain amino acid aminotransferase: Bcat.
* 2-Oxobutanoate <=> (S)-2-Aminobutanoate. L-Alanine + 2-Oxobutanoate <=> Pyruvate + (S)-2-Aminobutanoate (R10992, EC 2.6.1.44). Catalysed by alanine-glyoxylate transaminase / (R)-3-amino-2-methylpropionate-pyruvate transaminase: 118181588.
* (S)-3-Methyl-2-oxopentanoic acid => (S)-2-Methylbutanoyl-CoA. (S)-3-Methyl-2-oxopentanoic acid + CoA + NAD+ <=> (S)-2-Methylbutanoyl-CoA + CO2 + NADH + H+ (R03171, EC 1.2.1.25). Catalysed by 2-oxoisovalerate dehydrogenase E1 component subunit alpha: BckdhA; 2-oxoisovalerate dehydrogenase E1 component subunit beta: BckdhB; dihydrolipoyl dehydrogenase: 118197087; 2-oxoisovalerate dehydrogenase E2 component (dihydrolipoyl transacylase): Dbct.
* Oxaloacetate <=> L-Aspartate. L-Aspartate + 2-Oxoglutarate <=> Oxaloacetate + L-Glutamate (R00355, EC 2.6.1.1). Catalysed by aspartate aminotransferase, cytoplasmic: Got1, 118202878; aspartate aminotransferase, mitochondrial: Got2.
* 4-Methyl-2-oxopentanoate <=> L-Leucine. L-Leucine + 2-Oxoglutarate <=> 4-Methyl-2-oxopentanoate + L-Glutamate (R01090, EC 2.6.1.42). Catalysed by branched-chain amino acid aminotransferase: Bcat.
* 4-Methyl-2-oxopentanoate => 3-Methylbutanoyl-CoA. 4-Methyl-2-oxopentanoate + CoA + NAD+ <=> 3-Methylbutanoyl-CoA + CO2 + NADH + H+ (R01651, EC 1.2.1.25). Catalysed by 2-oxoisovalerate dehydrogenase E1 component subunit alpha: BckdhA; 2-oxoisovalerate dehydrogenase E1 component subunit beta: BckdhB; dihydrolipoyl dehydrogenase: 118197087; 2-oxoisovalerate dehydrogenase E2 component (dihydrolipoyl transacylase): Dbct.
* L-Alanine <=> Pyruvate. L-Alanine + Glyoxylate <=> Pyruvate + Glycine (R00369, EC 2.6.1.44). Catalysed by alanine-glyoxylate transaminase / (R)-3-amino-2-methylpropionate-pyruvate transaminase: 118181588; alanine-glyoxylate transaminase / serine-glyoxylate transaminase / serine-pyruvate transaminase: Agxt (118182994).
* Links 2-Oxo-5-methylthiopentanoic acid and Homomethionine. 2-Oxo-5-methylthiopentanoic acid + L-Amino acid <=> Homomethionine + 2-Oxo acid (R08622, EC 2.6.1.-). Catalysed by branched-chain amino acid aminotransferase: Bcat.
* Links 2-Oxo-6-methylthiohexanoic acid and Dihomomethionine. 2-Oxo-6-methylthiohexanoic acid + L-Amino acid <=> Dihomomethionine + 2-Oxo acid (R08626, EC 2.6.1.-). Catalysed by branched-chain amino acid aminotransferase: Bcat.

The pathway described above: 2-Oxocarboxylic acid metabolism - Stegodyphus dumicola
KEGG pathway sdm01210
Class: Pathway map

2-Oxocarboxylic acids, also called 2-oxo acids and alpha-keto acids, are the most elementary set of metabolites that includes pyruvate (2-oxopropanoate), 2-oxobutanoate, oxaloacetate (2-oxosuccinate) and 2-oxoglutarate. This diagram illustrates the architecture of chain extension and modification reaction modules for 2-oxocarboxylic acids. The chain extension module RM001 is a tricarboxylic pathway where acetyl-CoA derived carbon is used to extend the chain length by one. The chain modification modules RM002 (including RM032) and RM033, together with a reductive amination step (RC00006 or RC00036), generate basic and branched-chain amino acids, respectively. The modification module RM030 is used in the biosynthesis of glucosinolates, a class of plant secondary metabolites, for conversion to oxime followed by addition of thio-glucose moiety. Furthermore, the chain extension from 2-oxoadipate to 2-oxosuberate is followed by coenzyme B biosynthesis in methonogenic archaea.

## Modules complete in this genome
* Citrate cycle, first carbon oxidation, oxaloacetate => 2-oxoglutarate (M00010)
* Citrate cycle, second carbon oxidation, 2-oxoglutarate => oxaloacetate (M00011)
* Pyruvate oxidation, pyruvate => acetyl-CoA (M00307)
